One subsystem of Sporosarcina_sp_MAG_01_testmultiplegenomes (TheMEMOLab/SalmonMicrobialGenomeAtlas_SMGA), a genome-scale metabolic model of an organism or community that the file does not name: 14 reactions and 13 genes.

reaction | equation | compartment | EC | gene rule | PMID
gluconate 2-dehydrogenase (acceptor) | FAD + D-gluconate → 2-Dehydro-D-gluconate + FADH2 | cytosol | - | Sporosarcina_sp._MAG_01__testmultiplegenomes.RAST.CDS.2248 or Sporosarcina_sp._MAG_01__testmultiplegenomes.RAST.CDS.2249 | -
Deoxyribokinase | ATP + 2-deoxy-D-ribose → 2-deoxy-D-ribose 5-phosphate(2-) + ADP + H+ | cytosol | 2.7.1.15 | Sporosarcina_sp._MAG_01__testmultiplegenomes.RAST.CDS.2200 | -
2-Deoxy-D-Ribose 1-Phosphate 1, 5-Phosphomutase Ec:5.4.2.7 | 2-Deoxy-D-ribose 1-phosphate ⇌ 2-deoxy-D-ribose 5-phosphate(2-) | cytosol | - | Sporosarcina_sp._MAG_01__testmultiplegenomes.RAST.CDS.1980 | -
2-dehydro-3-deoxy-D-gluconate-6-phosphate | 2-Dehydro-3-deoxy-D-gluconate 6-phosphate ⇌ Glyceraldehyde 3-phosphate + Pyruvate | cytosol | - | Sporosarcina_sp._MAG_01__testmultiplegenomes.RAST.CDS.564 | -
Transaldolase | Glyceraldehyde 3-phosphate + Sedoheptulose 7-phosphate ⇌ D-Erythrose 4-phosphate + D-Fructose 6-phosphate | cytosol | 2.2.1.2 | Sporosarcina_sp._MAG_01__testmultiplegenomes.RAST.CDS.28 | -
Sedoheptulose 1,7-bisphosphate D-glyceraldehyde-3-phosphate-lyase | Sedoheptulose 1,7-bisphosphate ⇌ Dihydroxyacetone phosphate + D-Erythrose 4-phosphate | cytosol | 4.1.2, 4.1.2.13 | Sporosarcina_sp._MAG_01__testmultiplegenomes.RAST.CDS.114 | -
Transketolase | D-Erythrose 4-phosphate + D-xylulose 5-phosphate(2-) ⇌ D-Fructose 6-phosphate + Glyceraldehyde 3-phosphate | cytosol | 2.2.1.1 | Sporosarcina_sp._MAG_01__testmultiplegenomes.RAST.CDS.2293 | -
Transketolase | alpha-D-Ribose 5-phosphate + D-xylulose 5-phosphate(2-) ⇌ Glyceraldehyde 3-phosphate + Sedoheptulose 7-phosphate | cytosol | 2.2.1.1 | Sporosarcina_sp._MAG_01__testmultiplegenomes.RAST.CDS.2293 | -
ATPSedoheptulose 7-phosphate 1-phosphotransferase | ATP + Sedoheptulose 7-phosphate → ADP + H+ + Sedoheptulose 1,7-bisphosphate | cytosol | 2.7.1, 2.7.1.11 | Sporosarcina_sp._MAG_01__testmultiplegenomes.RAST.CDS.79 | -
Phosphopentomutase | alpha-D-Ribose 1-phosphate ⇌ alpha-D-Ribose 5-phosphate | cytosol | 5.4.2, 5.4.2.2, 5.4.2.7 | Sporosarcina_sp._MAG_01__testmultiplegenomes.RAST.CDS.1980 | -
Phosphoribosylpyrophosphate Synthetase | ATP + alpha-D-Ribose 5-phosphate ⇌ AMP + H+ + 5-Phospho-alpha-D-ribose 1-diphosphate | cytosol | 2.7.6.1 | Sporosarcina_sp._MAG_01__testmultiplegenomes.RAST.CDS.2145 | -
Ribose-5-Phosphate Isomerase | alpha-D-Ribose 5-phosphate ⇌ D-ribulose 5-phosphate(2-) | cytosol | 5.3.1.6 | Sporosarcina_sp._MAG_01__testmultiplegenomes.RAST.CDS.1864 | -
Ribulose 5-Phosphate 3-Epimerase | D-ribulose 5-phosphate(2-) ⇌ D-xylulose 5-phosphate(2-) | cytosol | 5.1.3.1 | Sporosarcina_sp._MAG_01__testmultiplegenomes.RAST.CDS.1458 or Sporosarcina_sp._MAG_01__testmultiplegenomes.RAST.CDS.2428 | -
Ribokinase | ATP + D-ribose → ADP + H+ + alpha-D-Ribose 5-phosphate | cytosol | 2.7.1.15 | Sporosarcina_sp._MAG_01__testmultiplegenomes.RAST.CDS.2200 | -

Subsystem: Pentose phosphate pathway